Phenylalanine metabolism in Desulfovibrio vulgaris (strain RCH1)
Subsystem of Path2Models BMID000000142578, a genome-scale metabolic model of Desulfovibrio vulgaris (strain RCH1). It holds 6 reactions and 8 genes.
The model assigns no subsystems; reactions are grouped by the KEGG pathway of their KEGG reaction, so a group may be only a fragment of its pathway. Arrows are two-way because the pipeline did not curate directions.

1. Phenylacetate:CoA ligase (MNXR4073_i), EC 6.2.1.-, 6.2.1.30
   diphosphate(3-) + AMP + phenylacetyl-CoA(4-) <=> CoA + ATP + phenylacetate  (intracellular)
   Genes: Deval_0447 or Deval_1678 or Deval_2526 or Deval_3007
   KEGG R02539

2. L-phenylalanine carboxy-lyase (phenylethylamine-forming) (MNXR4257_i), EC 4.1.1.28, 4.1.1.53
   H(+) + L-phenylalanine <=> CO(2) + phenylethylamine  (intracellular)
   Genes: Deval_0798
   KEGG R00699

3. L-Phenylalanine:2-oxoglutarate aminotransferase (MNXR32168_i), EC 2.6.1.1, 2.6.1.24, 2.6.1.42, 2.6.1.5, 2.6.1.57, 2.6.1.58, 2.6.1.60, 2.6.1.7, 2.6.1.9
   2-oxoglutarate + L-phenylalanine <=> keto-phenylpyruvate + L-glutamate  (intracellular)
   Genes: Deval_0949 or Deval_0773 or Deval_2979
   KEGG R00694

4. L-phenylalanine:NAD+ oxidoreductase (deaminating) (MNXR7121_i), EC 1.4.1.20, 1.4.1.9
   H2O + NAD(+) + L-phenylalanine <=> H(+) + NADH(2-) + NH4(+) + keto-phenylpyruvate  (intracellular)
   Genes: Deval_0773 or Deval_0949 or Deval_2979
   KEGG R00688

5. L-Phenylalanine:oxygen oxidoreductase (deaminating) (MNXR10200_i), EC 1.4.3.2
   H2O + dioxygen + L-phenylalanine <=> NH4(+) + keto-phenylpyruvate + hydrogen peroxide  (intracellular)
   Genes: Deval_0773 or Deval_0949 or Deval_2979
   KEGG R00689

6. L-phenylalanine:pyruvate aminotransferase (MNXR8072_i), EC 2.6.1.58
   pyruvate + L-phenylalanine <=> keto-phenylpyruvate + L-alanine zwitterion  (intracellular)
   Genes: Deval_0773 or Deval_0949 or Deval_2979
   KEGG R00692